filtered-Reactions.tbl (DriesClose/Validation-PaRMMoSaHN): guanine and guanosine salvage
Organism: an organism or community that the file does not name
18 reactions and 6 genes.

1. Adenosine:phosphate alpha-D-ribosyltransferase, EC 2.4.2.1
   Phosphate + Adenosine ⇌ Adenine + Ribose 1-phosphate  (cytosol)
   Genes: MAHDIM_05750
   KEGG R01561; MetaNetX MNXR103343

2. AMP:diphosphate phospho-D-ribosyltransferase, EC 2.4.2.7
   PRPP + Adenine → PPi + H+ + AMP  (cytosol)
   Genes: MAHDIM_00525 or MAHDIM_03675 or MAHDIM_08255
   KEGG R00190; MetaNetX MNXR95482

3. Deoxyadenosine:orthophosphate ribosyltransferase, EC 2.4.2.1
   Phosphate + Deoxyadenosine ⇌ Adenine + deoxyribose-1-phosphate  (cytosol)
   Genes: MAHDIM_05750
   KEGG R02557; MetaNetX MNXR103344

4. Deoxyguanosine:orthophosphate ribosyltransferase, EC 2.4.2.2, 2.4.2.4
   Phosphate + Deoxyguanosine ⇌ Guanine + deoxyribose-1-phosphate  (cytosol)
   Genes: MAHDIM_05750 or MAHDIM_07850
   KEGG R01969; MetaNetX MNXR103346

5. GMP:diphosphate 5-phospho-alpha-D-ribosyltransferase, EC 2.4.2.7
   PRPP + Guanine → PPi + H+ + GMP  (cytosol)
   Genes: MAHDIM_00525 or MAHDIM_03675 or MAHDIM_06525 or MAHDIM_08255
   KEGG R01229; MetaNetX MNXR100409

6. guanosine:phosphate alpha-D-ribosyltransferase, EC 2.4.2.1
   Phosphate + Guanosine ⇌ Ribose 1-phosphate + Guanine  (cytosol)
   Genes: MAHDIM_05750
   KEGG R02147; MetaNetX MNXR103345

7. inosine:phosphate alpha-D-ribosyltransferase, EC 2.4.2.1
   Phosphate + Inosine ⇌ Ribose 1-phosphate + HYXN  (cytosol)
   Genes: MAHDIM_05750
   KEGG R01863; MetaNetX MNXR103347

8. IMP:diphosphate phospho-D-ribosyltransferase, EC 2.4.2.8
   PRPP + HYXN → PPi + H+ + IMP  (cytosol)
   Genes: MAHDIM_00525 or MAHDIM_08255
   KEGG R01132; MetaNetX MNXR100752

9. Deoxyinosine:orthophosphate ribosyltransferase, EC 2.4.2.2, 2.4.2.4
   Phosphate + Deoxyinosine ⇌ HYXN + deoxyribose-1-phosphate  (cytosol)
   Genes: MAHDIM_05750 or MAHDIM_07850
   KEGG R02748; MetaNetX MNXR103348

10. deoxyuridine:orthophosphate 2-deoxy-D-ribosyltransferase, EC 2.4.2.2, 2.4.2.4
   Phosphate + Deoxyuridine ⇌ Uracil + deoxyribose-1-phosphate  (cytosol)
   Genes: MAHDIM_05750 or MAHDIM_07850
   KEGG R02484; MetaNetX MNXR97818

11. purine-nucleoside:phosphate ribosyltransferase, EC 2.4.2.1
   Phosphate + Nebularine ⇌ Ribose 1-phosphate + Purine  (cytosol)
   Genes: MAHDIM_05750
   KEGG R08368; MetaNetX MNXR103350

12. N-Ribosylnicotinamide:orthophosphate ribosyltransferase, EC 2.4.2.1
   Phosphate + N-Ribosylnicotinamide → H+ + Ribose 1-phosphate + Nicotinamide  (cytosol)
   Genes: MAHDIM_05750
   KEGG R02294; MetaNetX MNXR103048

13. Nicotinate D-ribonucleoside:orthophosphate ribosyltransferase, EC 2.4.2.1
   Phosphate + Nicotinate D-ribonucleoside → H+ + Ribose 1-phosphate + Niacin  (cytosol)
   Genes: MAHDIM_05750
   KEGG R02295; MetaNetX MNXR102011

14. Xanthosine:orthophosphate ribosyltransferase, EC 2.4.2.1
   Phosphate + Xanthosine → Ribose 1-phosphate + XAN  (cytosol)
   Genes: MAHDIM_05750
   KEGG R02297; MetaNetX MNXR103349

15. XMP:pyrophosphate phosphoribosyltransferase, EC 2.4.2.22
   PRPP + XAN → PPi + H+ + XMP  (cytosol)
   Genes: MAHDIM_00525 or MAHDIM_06525 or MAHDIM_08255
   KEGG R02142; MetaNetX MNXR105243

16. 6-thioinosine 5'-monophosphate:diphosphate phospho-D-ribosyltransferase, EC 2.4.2.8
   PRPP + Mercaptopurine ⇌ PPi + 6-Thioinosine 5'-monophosphate  (cytosol)
   Genes: MAHDIM_00525 or MAHDIM_08255
   KEGG R08237; MetaNetX MNXR95099

17. 6-methylthiopurine 5'-monophosphate ribonucleotide:diphosphate phospho-D-ribosyltransferase, EC 2.4.2.8
   PRPP + 6-Methylmercaptopurine → PPi + 6-Methylthioinosine-5'-monophosphate  (cytosol)
   Genes: MAHDIM_00525 or MAHDIM_08255
   KEGG R08238; MetaNetX MNXR111796

18. 6-thioguanosine monophosphate:diphosphate phospho-D-ribosyltransferase, EC 2.4.2.8
   PRPP + Thioguanine ⇌ PPi + 6-Thioguanosine monophosphate  (cytosol)
   Genes: MAHDIM_00525 or MAHDIM_08255
   KEGG R08245; MetaNetX MNXR104799

Genes: MAHDIM_00525, MAHDIM_03675, MAHDIM_08255, MAHDIM_06525, MAHDIM_05750, MAHDIM_07850